. (ModelSEED/MicrobiomeNotebooks): Fructose and mannose metabolism
Organism: Blautia obeum ATCC 29174
7 reactions and 10 genes.
The model file names no subsystems; reactions are grouped by the subsystem or pathway that their identifiers have in BiGG, VMH, KEGG or MetaCyc, so a group may be only a fragment of its pathway.

1. ATP:D-fructose-1-phosphate 6-phosphotransferase, EC 2.7.1.56
   ATP + D-fructose-1-phosphate -> ADP + H+ + D-fructose-1,6-bisphosphate  (cytosol)
   Genes: ADFNDI_02955 or ADFNDI_13495

2. L-Rhamnonate hydro-lyase, EC 4.2.1.90
   L-Rhamnonate <-> H2O + 2-Dehydro-3-deoxy-L-rhamnonate  (cytosol)
   Genes: ADFNDI_06855

3. ATP:L-rhamnulose 1-phosphotransferase, EC 2.7.1.5
   ATP + L-Rhamnulose -> ADP + H+ + L-Rhamnulose 1-phosphate  (cytosol)
   Genes: ADFNDI_13415

4. D-Fructose 1-phosphate D-glyceraldehyde-3-phosphate-lyase, EC 4.1.2.13
   D-fructose-1-phosphate <-> Glycerone-phosphate + D-Glyceraldehyde  (cytosol)
   Genes: ADFNDI_11990 or ADFNDI_14120

5. D-Glucitol:NAD+ 2-oxidoreductase, EC 1.1.1.124, 1.1.1.138, 1.1.1.14
   NAD + Sorbitol <-> NADH + H+ + D-Fructose  (cytosol)
   Genes: ADFNDI_13630 or ADFNDI_16345

6. L-fucose aldose-ketose-isomerase, EC 5.3.1.25, 5.3.1.3
   L-Fucose <-> L-Fuculose  (cytosol)
   Genes: ADFNDI_13540

7. ATP:L-fuculose 1-phosphotransferase, EC 2.7.1.51
   ATP + L-Fuculose -> ADP + H+ + L-Fuculose1-phosphate  (cytosol)
   Genes: ADFNDI_03055